Carbon metabolism - Paracoccus qomolangmaensis
KEGG pathway pqo01200
Organism: Paracoccus qomolangmaensis (Prokaryotes > Bacteria > Alphaproteobacteria > Paracoccus)
Genes are placed on KEGG's reference pathway by orthology. The organism may not use every step.
Only part of this genome's gene assignments is listed here.
Class: Pathway map

[Pentose phosphate pathway, oxidative phase, glucose-6P => ribulose-5P (module M00006, partly present)]
Step 1: beta-D-Glucose 6-phosphate => D-Glucono-1,5-lactone 6-phosphate. beta-D-Glucose 6-phosphate + NADP+ <=> D-Glucono-1,5-lactone 6-phosphate + NADPH + H+ (R02736, EC 1.1.1.363, 1.1.1.49). Catalysed by glucose-6-phosphate 1-dehydrogenase: zwf (PXD02_06335). Alternatively: beta-D-Glucose 6-phosphate + NAD+ <=> D-Glucono-1,5-lactone 6-phosphate + NADH + H+ (R10907, EC 1.1.1.363). Catalysed by glucose-6-phosphate 1-dehydrogenase: zwf.
Step 2: D-Glucono-1,5-lactone 6-phosphate => 6-Phospho-D-gluconate. Reaction R02035.
Step 3: 6-Phospho-D-gluconate => D-Ribulose 5-phosphate. 6-Phospho-D-gluconate + NADP+ <=> D-Ribulose 5-phosphate + CO2 + NADPH + H+ (R01528, EC 1.1.1.44). Catalysed by 6-phosphogluconate dehydrogenase: gndA (PXD02_08820). Alternatively: 6-Phospho-D-gluconate + NAD+ <=> D-Ribulose 5-phosphate + CO2 + NADH + H+ (R10221, EC 1.1.1.343). Catalysed by 6-phosphogluconate dehydrogenase: gndA.

[Glycine cleavage system (module M00621, partly present)]
Step 1: Glycine + Lipoylprotein => [Protein]-S8-aminomethyldihydrolipoyllysine + CO2. Reaction R03425.
Step 2: [Protein]-S8-aminomethyldihydrolipoyllysine + Tetrahydrofolate <=> Dihydrolipoylprotein + 5,10-Methylenetetrahydrofolate + Ammonia (R04125, EC 2.1.2.10). Catalysed by glycine cleavage system T protein (aminomethyltransferase): gcvT (PXD02_16500).
Step 3: Dihydrolipoylprotein => Lipoylprotein. Dihydrolipoylprotein + NAD+ <=> Lipoylprotein + NADH + H+ (R03815, EC 1.8.1.4). Catalysed by dihydrolipoyl dehydrogenase: lpdA (PXD02_04950), lpdA (PXD02_11180).
Step 4: From the substrate of step 2: Glycine + Tetrahydrofolate => Ammonia + 5,10-Methylenetetrahydrofolate. Glycine + Tetrahydrofolate + NAD+ <=> 5,10-Methylenetetrahydrofolate + Ammonia + CO2 + NADH + H+ (R01221, EC 1.4.1.27). Catalysed by dihydrolipoyl dehydrogenase: lpdA; glycine cleavage system T protein (aminomethyltransferase): gcvT.

[Further reactions]
* Acetyl-CoA => Malonyl-CoA. ATP + Acetyl-CoA + HCO3- <=> ADP + Orthophosphate + Malonyl-CoA (R00742, EC 6.4.1.2). Catalysed by acetyl-CoA carboxylase, biotin carboxylase subunit: accC (PXD02_07150); acetyl-CoA carboxylase carboxyl transferase subunit beta: accD (PXD02_14260).
* Propanoyl-CoA => (S)-Methylmalonyl-CoA. ATP + Propanoyl-CoA + HCO3- <=> ADP + Orthophosphate + (S)-Methylmalonyl-CoA (R01859, EC 6.4.1.3). Catalysed by propionyl-CoA carboxylase alpha subunit: PXD02_05340.
* (R)-Methylmalonyl-CoA <=> Succinyl-CoA (R00833, EC 5.4.99.2). Catalysed by methylmalonyl-CoA mutase: scpA (PXD02_05325).
* Fumarate <=> (S)-Malate. (S)-Malate <=> Fumarate + H2O (R01082, EC 4.2.1.2). Catalysed by fumarate hydratase, class II: fumC (PXD02_06770).
* L-erythro-3-Methylmalyl-CoA <=> 2-Methylfumaryl-CoA. L-erythro-3-Methylmalyl-CoA <=> 2-Methylfumaryl-CoA + H2O (R05076, EC 4.2.1.148). Catalysed by 2-methylfumaryl-CoA hydratase: PXD02_11100.
* Succinate <=> Succinyl-CoA. ATP + Succinate + CoA <=> ADP + Orthophosphate + Succinyl-CoA (R00405, EC 6.2.1.5). Catalysed by succinyl-CoA synthetase alpha subunit: sucD (PXD02_11140); succinyl-CoA synthetase beta subunit: sucC (PXD02_11135).
* 3-Phospho-D-glyceroyl phosphate <=> D-Glyceraldehyde 3-phosphate. D-Glyceraldehyde 3-phosphate + Orthophosphate + NAD+ <=> 3-Phospho-D-glyceroyl phosphate + NADH + H+ (R01061, EC 1.2.1.12). Catalysed by glyceraldehyde 3-phosphate dehydrogenase (phosphorylating): gap (PXD02_08560).
* D-Glyceraldehyde 3-phosphate <=> Glycerone phosphate (R01015, EC 5.3.1.1). Catalysed by triosephosphate isomerase (TIM): tpiA (PXD02_10920).
* Pyruvate => Oxaloacetate. ATP + Pyruvate + HCO3- <=> ADP + Orthophosphate + Oxaloacetate (R00344, EC 6.4.1.1). Catalysed by pyruvate carboxylase: pyc (PXD02_05585).
* 2-Oxoglutarate <=> Isocitrate. Isocitrate + NADP+ <=> 2-Oxoglutarate + CO2 + NADPH + H+ (R00267, EC 1.1.1.42). Catalysed by isocitrate dehydrogenase: PXD02_13290.
* Phosphoenolpyruvate => Pyruvate. ATP + Pyruvate <=> ADP + Phosphoenolpyruvate (R00200, EC 2.7.1.40). Catalysed by pyruvate kinase: pyk (PXD02_06545).
* Acetate => Acetyl-CoA. ATP + Acetate + CoA <=> AMP + Diphosphate + Acetyl-CoA (R00235, EC 6.2.1.1). Catalysed by acetyl-CoA synthetase: acs (PXD02_04960).
* 6-Phospho-D-gluconate => 2-Dehydro-3-deoxy-6-phospho-D-gluconate. 6-Phospho-D-gluconate <=> 2-Dehydro-3-deoxy-6-phospho-D-gluconate + H2O (R02036, EC 4.2.1.12). Catalysed by phosphogluconate dehydratase: edd (PXD02_06320).
* Pyruvate => Acetyl-CoA. Pyruvate + CoA + NAD+ <=> Acetyl-CoA + CO2 + NADH + H+ (R00209, EC 1.2.1.104). Catalysed by dihydrolipoyl dehydrogenase: lpdA.
* 2-Oxoglutarate => Succinyl-CoA. 2-Oxoglutarate + CoA + NAD+ <=> Succinyl-CoA + CO2 + NADH + H+ (R08549, EC 1.2.1.105). Catalysed by dihydrolipoyl dehydrogenase: lpdA.
* L-Serine => Ammonia + Pyruvate. L-Serine <=> Pyruvate + Ammonia (R00220, EC 4.3.1.19). Catalysed by threonine dehydratase: eutB (PXD02_04380), ilvA (PXD02_13445).

[Modules complete in this genome]
* Citrate cycle, first carbon oxidation, oxaloacetate => 2-oxoglutarate (M00010)
